AGORA2 Stenotrophomonas maltophilia R551 3: Sulfur metabolism
Organism: Stenotrophomonas maltophilia R551 3
8 reactions and 21 genes.

1. S-Alkyl-L-cysteine S-oxide alkyl-sulfenate-lyase (ACOASL)
   S-Alkyl-L-cysteine S-oxide <-> 2-aminoacrylic acid + Alkyl sulfenate  (cytosol)
   Genes: WP_012509966.1

2. thiol-containing-reductant:hydroperoxide oxidoreductase (H2O2OR)
   2 Aryl thiol + Hydroperoxide <-> Water + alcohol + Oxidized thiol-containing reductant (R-S-S-R)  (cytosol)
   Genes: WP_004153048.1 or WP_006383828.1 or SMAL_RS15360 or WP_004147570.1 or WP_004144811.1 or WP_012511056.1

3. 2-mercaptoethanesulfonate,acetoacetate:NADP+ oxidoreductase (MESAAOR)
   Acetoacetate + Coenzyme M + Nicotinamide adenine dinucleotide phosphate <-> Carbon dioxide + Nicotinamide adenine dinucleotide phosphate - reduced + 2-(2-Oxopropylthio)ethanesulfonate  (cytosol)
   Genes: WP_012511044.1 or WP_012511002.1

4. S-Methyl-3-phospho-1-thio-D-glycerate phosphohydrolase (MPTGPH)
   Water + S-Methyl-3-phospho-1-thio-D-glycerate <-> proton + S-Methyl-1-thio-D-glycerate + hydrogenphosphate  (cytosol)
   Genes: SMAL_RS02365 or SMAL_RS16345 or WP_006379721.1

5. Sulfoacetaldehyde acetyltransferase (SACALDACT), EC 2.3.3.15
   hydrogenphosphate + Sulfoacetaldehyde -> Acetyl phosphate + proton + Sulfite  (cytosol)
   Genes: SMAL_RS15405 or WP_006384137.1

6. sulfite reductase (NADPH2) (SULR), EC 1.8.2.2
   3 Water + Hydrogen sulfide + 3 Nicotinamide adenine dinucleotide phosphate <-> 5 proton + 3 Nicotinamide adenine dinucleotide phosphate - reduced + Sulfite  (cytosol)
   Genes: unknown gene and SMAL_RS11325
   MetaNetX MNXR84247

7. Thiosulfate thiol sulfurtransferase (TSULST)
   2 Reduced glutathione + thiosulfate(2-) <-> Oxidized glutathione + Hydrogen sulfide + Sulfite  (cytosol)
   Genes: WP_012510319.1 or SMAL_RS19295
   MetaNetX MNXR84885

8. Thioredoxin reductase (EC 1.8.1.9) (TRDRr)
   proton + Nicotinamide adenine dinucleotide phosphate - reduced + Oxidized thioredoxin <-> Nicotinamide adenine dinucleotide phosphate + Reduced thioredoxin  (cytosol)
   Genes: SMAL_RS19780 or SMAL_RS09880 or SMAL_RS10130 or WP_012512448.1
   MetaNetX MNXR84310